MetaCyc:L-histidine biosynthesis in an organism or community that the file does not name
Subsystem of Model Exported from COBRA Toolbox (emilpaulitz/PCM), a genome-scale metabolic model of an organism or community that the file does not name. It holds 15 reactions and 8 genes.

reaction | equation | compartment | EC | gene rule | PMID
1-(5-phospho-D-ribosyl)-ATP:diphosphate phospho-alpha-D-ribosyl-transferase | Diphosphate, Pyrophosphate + 1-(5-Phospho-D-ribosyl)-ATP → Adenosine 5-triphosphate + 6 H+, proton + 5-Phosphoribosyl 1-pyrophosphate | chloroplast | 2.4.2.17 | ATN13_1G18730 | -
1-(5-phospho-D-ribosyl)-ATP:diphosphate phospho-alpha-D-ribosyl-transferase (reversible) | Adenosine 5-triphosphate + 6 H+, proton + 5-Phosphoribosyl 1-pyrophosphate → Diphosphate, Pyrophosphate + 1-(5-Phospho-D-ribosyl)-ATP | chloroplast | 2.4.2.17 | ATN13_1G18730 | -
1-(5-phospho-D-ribosyl)-ATP:diphosphate phospho-alpha-D-ribosyl-transferase | Diphosphate, Pyrophosphate + 1-(5-Phospho-D-ribosyl)-ATP → Adenosine 5-triphosphate + 6 H+, proton + 5-Phosphoribosyl 1-pyrophosphate | chloroplast | 2.4.2.17 | ATN13_1G52520 | -
1-(5-phospho-D-ribosyl)-ATP:diphosphate phospho-alpha-D-ribosyl-transferase (reversible) | Adenosine 5-triphosphate + 6 H+, proton + 5-Phosphoribosyl 1-pyrophosphate → Diphosphate, Pyrophosphate + 1-(5-Phospho-D-ribosyl)-ATP | chloroplast | 2.4.2.17 | ATN13_1G52520 | -
Phosphoribosyl-ATP pyrophosphohydrolase | H2O, water + 1-(5-Phospho-D-ribosyl)-ATP → Diphosphate, Pyrophosphate + 3 H+, proton + Phosphoribosyl-AMP | chloroplast | 3.6.1.31 | ATN13_1G38610 | -
5-Amino-2-oxopentanoate:2-oxoglutarate aminotransferase | alpha-Ketoglutarate, 2-Oxoglutarate + H+, proton + L-Histidinol phosphate → Glutamate + 3-(Imidazol-4-yl)-2-oxopropyl phosphate | chloroplast | 2.6.1.9 | ATN13_1G64530 | -
5-Amino-2-oxopentanoate:2-oxoglutarate aminotransferase (reversible) | Glutamate + 3-(Imidazol-4-yl)-2-oxopropyl phosphate → alpha-Ketoglutarate, 2-Oxoglutarate + H+, proton + L-Histidinol phosphate | chloroplast | 2.6.1.9 | ATN13_1G64530 | -
5-Amino-2-oxopentanoate:2-oxoglutarate aminotransferase | alpha-Ketoglutarate, 2-Oxoglutarate + H+, proton + L-Histidinol phosphate → Glutamate + 3-(Imidazol-4-yl)-2-oxopropyl phosphate | chloroplast | 2.6.1.9 | ATN13_5G18640 | -
5-Amino-2-oxopentanoate:2-oxoglutarate aminotransferase (reversible) | Glutamate + 3-(Imidazol-4-yl)-2-oxopropyl phosphate → alpha-Ketoglutarate, 2-Oxoglutarate + H+, proton + L-Histidinol phosphate | chloroplast | 2.6.1.9 | ATN13_5G18640 | -
L-histidinol-phosphate phosphohydrolase | H2O, water + L-Histidinol phosphate → Orthophosphate + 2 H+, proton + L-histidinol | chloroplast | 3.1.3.15 | - | -
1-(5-phospho-D-ribosyl)-AMP 1,6-hydrolase | H2O, water + Phosphoribosyl-AMP → 5-(5-Phospho-D-ribosylaminoformimino)-1-(5-phosphoribosyl)-imidazole-4-carboxamide | chloroplast | 3.5.4.19 | ATN13_1G38610 | -
N-(5'-phospho-D-ribosylformimino)-5-amino-1- (5''-phospho-D-ribosyl)-4-imidazolecarboxamide ketol-isomerase; | 5-(5-Phospho-D-ribosylaminoformimino)-1-(5-phosphoribosyl)-imidazole-4-carboxamide → N-(5'-Phospho-D-1'-ribulosylformimino)-5-amino-1-(5''-phospho-D-ribosyl)-4-imidazolecarboxamide | chloroplast | 5.3.1.16 | - | -
5-[(5-phospho-1-deoxy-D-ribulos-1-ylamino)methylideneamino]-1-(5-phospho-beta-D-ribosyl)imidazole-4-carboxamide D-erythro-1-(imidazol-4-yl)glycerol 3-phosphate-lyase (L-glutamine-hydrolysing; 5-amino-1-(5-phospho-beta-D-ribosyl)imidazole-4-carboxamide-forming) | Glutamine + N-(5'-Phospho-D-1'-ribulosylformimino)-5-amino-1-(5''-phospho-D-ribosyl)-4-imidazolecarboxamide → Glutamate + 3 H+, proton + D-erythro-1-(Imidazol-4-yl)glycerol 3-phosphate + 5-amino-1-(5-phospho-D-ribosyl)imidazole-4-carboxamide | chloroplast | 4.3.2.10 | ATN13_4G33960 | -
D-erythro-1-(Imidazol-4-yl)glycerol 3-phosphate hydro-lyase | D-erythro-1-(Imidazol-4-yl)glycerol 3-phosphate → H2O, water + 3-(Imidazol-4-yl)-2-oxopropyl phosphate | chloroplast | 4.2.1.19 | ATN13_3G31710 | -
D-erythro-1-(Imidazol-4-yl)glycerol 3-phosphate hydro-lyase | D-erythro-1-(Imidazol-4-yl)glycerol 3-phosphate → H2O, water + 3-(Imidazol-4-yl)-2-oxopropyl phosphate | chloroplast | 4.2.1.19 | ATN13_4G22050 | -